GCA_000011065.1 (dienerlab/2026_strain_course): CDP-diacylglycerol biosynthesis II
Organism: an organism or community that the file does not name
15 reactions and 1 gene.

reaction | equation | compartment | EC | gene rule | PMID
rxn06043_c0: CTP:phosphatidate cytidyltransferase | CTP + 1,2-diacyl-sn-glycerol 3-phosphate <-> H+ + PPi + CDP-diacylglycerol | cytosol | 2.7.7.41 | AE015928_1_4581 | -
rxn08306_c0: CDP-diacylglycerol synthetase (n-C12:0) | CTP + 1,2-didodecanoyl-sn-glycerol 3-phosphate -> H+ + PPi + CDP-1,2-didodecanoylglycerol | cytosol | 2.7.7.41 | AE015928_1_4581 | -
rxn08307_c0: CDP-diacylglycerol synthetase (n-C14:0) | CTP + 1,2-ditetradecanoyl-sn-glycerol 3-phosphate -> H+ + PPi + CDP-1,2-ditetradecanoylglycerol | cytosol | 2.7.7.41 | AE015928_1_4581 | -
rxn08308_c0: CDP-diacylglycerol synthetase (n-C14:1) | CTP + 1,2-ditetradec-7-enoyl-sn-glycerol 3-phosphate -> H+ + PPi + CDP-1,2-ditetradec-7-enoylglycerol | cytosol | 2.7.7.41 | AE015928_1_4581 | -
rxn08309_c0: CDP-diacylglycerol synthetase (n-C16:0) | CTP + 1,2-dihexadecanoyl-sn-glycerol 3-phosphate -> H+ + PPi + CDP-1,2-dihexadecanoylglycerol | cytosol | 2.7.7.41 | AE015928_1_4581 | -
rxn08310_c0: CDP-diacylglycerol synthetase (n-C16:1) | CTP + 1,2-dihexadec-9-enoyl-sn-glycerol 3-phosphate -> H+ + PPi + CDP-1,2-dihexadec-9-enoylglycerol | cytosol | 2.7.7.41 | AE015928_1_4581 | -
rxn08311_c0: CDP-diacylglycerol synthetase (n-C18:0) | CTP + 1,2-dioctadecanoyl-sn-glycerol 3-phosphate -> H+ + PPi + CDP-1,2-dioctadecanoylglycerol | cytosol | 2.7.7.41 | AE015928_1_4581 | -
rxn08312_c0: CDP-diacylglycerol synthetase (n-C18:1) | CTP + 1,2-dioctadec-11-enoyl-sn-glycerol 3-phosphate -> H+ + PPi + CDP-1,2-dioctadec-11-enoylglycerol | cytosol | 2.7.7.41 | AE015928_1_4581 | -
rxn10220_c0: isoheptadecanoyl-phosphatidate cytidylyltransferase | CTP + 1,2-diisoheptadecanoyl-sn-glycerol 3-phosphate <-> H+ + PPi + CDP-1,2-diisoheptadecanoylglycerol | cytosol | 2.7.7.41 | AE015928_1_4581 | -
rxn10221_c0: anteisoheptadecanoyl-phosphatidate cytidylyltransferase | CTP + 1,2-dianteisoheptadecanoyl-sn-glycerol 3-phosphate <-> H+ + PPi + CDP-1,2-dianteisoheptadecanoylglycerol | cytosol | 2.7.7.41 | AE015928_1_4581 | -
rxn10222_c0: isotetradecanoyl-phosphatidate cytidylyltransferase | CTP + 1,2-diisotetradecanoyl-sn-glycerol 3-phosphate <-> H+ + PPi + CDP-1,2-diisotetradecanoylglycerol | cytosol | 2.7.7.41 | AE015928_1_4581 | -
rxn10223_c0: isopentadecanoyl-phosphatidate cytidylyltransferase | CTP + 1,2-diisopentadecanoyl-sn-glycerol 3-phosphate <-> H+ + PPi + CDP-1,2-diisopentadecanoylglycerol | cytosol | 2.7.7.41 | AE015928_1_4581 | -
rxn10224_c0: anteisopentadecanoyl-phosphatidate cytidylyltransferase | CTP + 1,2-dianteisopentadecanoyl-sn-glycerol 3-phosphate <-> H+ + PPi + CDP-1,2-dianteisopentadecanoylglycerol | cytosol | 2.7.7.41 | AE015928_1_4581 | -
rxn10225_c0: isohexadecanoyl-phosphatidate cytidylyltransferase | CTP + 1,2-diisohexadecanoyl-sn-glycerol 3-phosphate <-> H+ + PPi + CDP-1,2-diisohexadecanoylglycerol | cytosol | 2.7.7.41 | AE015928_1_4581 | -
rxn10457_c0: CDP-2-O-(3'-hydroxy)geranyl-3-O-geranyl-sn-glycerol synthase | CTP + 2-O-(3’-hydroxy)geranyl-3-O-geranyl-sn-glycerol -> PPi + CDP-2-O-(3’-hydroxy)geranyl-3-O-geranyl-sn-glycerol | cytosol | 2.7.7.41 | AE015928_1_4581 | -